One subsystem of EMBL GEMs endosymbiont of Bathymodiolus septemdierum str Myojin knoll Myojin Knoll, a genome-scale metabolic model of endosymbiont of Bathymodiolus septemdierum str Myojin knoll Myojin Knoll: 18 reactions and 20 genes.
The model file names no subsystems; reactions are grouped by the subsystem or pathway that their identifiers have in BiGG, VMH, KEGG or MetaCyc, so a group may be only a fragment of its pathway.

- 2 H+ [cytosol] + H2 [cytosol] + Ubiquinone-8 [cytosol] => Ubiquinol-8 [cytosol] + 2 H+ [extracellular space]. Hydrogenase (ubiquinone-8: 2 protons), encoded by WP_066042876.1 and WP_066042882.1 and WP_066045981.1.
- 2 H+ [cytosol] + H2 [cytosol] + Ubiquinone-8 [cytosol] => Ubiquinol-8 [cytosol] + 2 H+ [periplasm]. Hydrogenase (ubiquinone-8: 2 protons) (periplasm), encoded by WP_066042876.1 and WP_066042882.1 and WP_066045981.1.
- NAD+ + NADPH => NADH + NADP+ in the cytosol. NAD transhydrogenase (EC 1.6.1.3), encoded by WP_066042898.1 and WP_066042901.1.
- 2 H+ [cytosol] + Nitrate [cytosol] + Ubiquinol-8 [cytosol] => H2O [cytosol] + Nitrite [cytosol] + Ubiquinone-8 [cytosol] + 2 H+ [extracellular space]. Nitrate reductase (Ubiquinol-8), encoded by WP_066042437.1 and WP_066042441.1 and WP_066042444.1 and WP_066042447.1.
- 2 H+ [cytosol] + Nitrate [cytosol] + Ubiquinol-8 [cytosol] => H2O [cytosol] + Nitrite [cytosol] + Ubiquinone-8 [cytosol] + 2 H+ [periplasm]. Nitrate reductase (Ubiquinol-8) (periplasm), encoded by WP_066042437.1 and WP_066042441.1 and WP_066042444.1 and WP_066042447.1.
- NADH [cytosol] + NADP+ [cytosol] + 2 H+ [extracellular space] => 2 H+ [cytosol] + NAD+ [cytosol] + NADPH [cytosol]. NAD(P) transhydrogenase (EC 1.6.1.1), encoded by WP_066042898.1 and WP_066042901.1.
- NADH [cytosol] + NADP+ [cytosol] + 2 H+ [periplasm] => 2 H+ [cytosol] + NAD+ [cytosol] + NADPH [cytosol]. NAD(P) transhydrogenase (periplasm) (EC 1.6.1.1), encoded by WP_066042898.1 and WP_066042901.1.
- H+ + NADPH + Oxidized thioredoxin => NADP+ + Reduced thioredoxin in the cytosol. Thioredoxin reductase (NADPH) (EC 1.8.1.9), encoded by WP_066042364.1 or WP_066044890.1 or WP_066045162.1 or (WP_066042364.1 and WP_066044256.1) or (WP_066042364.1 and WP_066044890.1).
- 2 H+ [cytosol] + 2 Ferricytochrome c [cytosol] + Ubiquinol [cytosol] => 2 H+ [extracellular space] + 2 Ferrocytochrome c C42H53FeN8O6S2 [cytosol] + Ubiquinone [cytosol]. CYO1a, no gene assigned.
- 0.5 O2 + 2 Ferrocytochrome c C42H53FeN8O6S2 => H2O + 2 Ferricytochrome c in the cytosol. CYO1b, encoded by WP_066042335.1 and WP_066042338.1 and WP_066042342.1 and WP_066042345.1.
- 2 H+ [cytosol] + Ubiquinol-8 [cytosol] + 2 Ferricytochrome c [cytosol] => Ubiquinone-8 [cytosol] + 2 H+ [periplasm] + 2 Ferrocytochrome c C42H53FeN8O6S2 [cytosol]. CYO1 KT, encoded by WP_066042254.1 and WP_066042257.1 and WP_070104543.1.
- 2-Demethylmenaquinol 8 [cytosol] + Dimethyl sulfoxide [extracellular space] => 2-Demethylmenaquinone 8 [cytosol] + Dimethyl sulfide [extracellular space] + H2O [extracellular space]. Dimethyl sulfoxide reductase (Demethylmenaquinol 8), no gene assigned.
- 2-Demethylmenaquinone 8 [cytosol] + 2 H+ [cytosol] + H2 [cytosol] => 2-Demethylmenaquinol 8 [cytosol] + 2 H+ [extracellular space]. Hydrogenase (Demethylmenaquinone-8: 2 protons) (EC 1.18.99.1), encoded by WP_066042876.1 and WP_066042882.1 and WP_066045981.1.
- 2-Demethylmenaquinol 8 [cytosol] + 2 H+ [periplasm] + Thiosulfate [periplasm] => 2-Demethylmenaquinone 8 [cytosol] + 2 H+ [cytosol] + Hydrogen sulfide [periplasm] + Sulfite [periplasm]. Thiosulfate Dehydrogenase Demethylmenaquinol 8  periplasm, no gene assigned.
- 2-Demethylmenaquinone 8 [cytosol] + 2 H+ [cytosol] + H2 [cytosol] => 2-Demethylmenaquinol 8 [cytosol] + 2 H+ [periplasm]. Hydrogenase (Demethylmenaquinone-8: 2 protons) (periplasm) (EC 1.18.99.1), encoded by WP_066042876.1 and WP_066042882.1 and WP_066045981.1.
- 2 H+ [cytosol] + H2 [cytosol] + Menaquinone 8 [cytosol] => Menaquinol 8 [cytosol] + 2 H+ [periplasm]. Hydrogenase (menaquinone8: 2 protons) (periplasm), encoded by WP_066042876.1 and WP_066042882.1 and WP_066045981.1.
- 2 H+ [cytosol] + Menaquinol 8 [cytosol] + Nitrate [cytosol] => H2O [cytosol] + Menaquinone 8 [cytosol] + Nitrite [cytosol] + 2 H+ [extracellular space]. Nitrate reductase (Menaquinol-8), encoded by WP_066042437.1 and WP_066042441.1 and WP_066042444.1 and WP_066042447.1.
- 2 H+ [cytosol] + Menaquinol 8 [cytosol] + Nitrate [cytosol] => H2O [cytosol] + Menaquinone 8 [cytosol] + Nitrite [cytosol] + 2 H+ [periplasm]. Nitrate reductase (Menaquinol-8) (periplasm), encoded by WP_066042437.1 and WP_066042441.1 and WP_066042444.1 and WP_066042447.1.

Genes: WP_066042335.1, WP_066042338.1, WP_066042342.1, WP_066042345.1, WP_066042254.1, WP_066042257.1, WP_070104543.1, WP_066042876.1, WP_066042882.1, WP_066045981.1, WP_066042898.1, WP_066042901.1, WP_066042437.1, WP_066042441.1, WP_066042444.1, WP_066042447.1, WP_066042364.1, WP_066044890.1, WP_066045162.1, WP_066044256.1

Subsystem: Oxidative Phosphorylation